A KEGG organism pathway
Organism: Shewanella sp. LZH-2 (Prokaryotes > Bacteria > other Gammaproteobacteria > Shewanella)
The steps and any description are KEGG's general ones. This genome's genes are matched to them by orthology.
Only part of this genome's gene assignments is listed here. (part 5 of 5)

## Further reactions
Links Ubiquinol and Ubiquinone. 2 Ubiquinol + Oxygen + 4 H+ <=> 2 Ubiquinone + 2 H2O + 4 H+ (R11325, EC 7.1.1.7). Catalysed by cytochrome bd ubiquinol oxidase subunit II: cydB (JM642_06360).
Links Ubiquinol and Ubiquinone. 2 Ubiquinol + Oxygen + 8 H+ <=> 2 Ubiquinone + 2 H2O + 8 H+ (R11335, EC 7.1.1.3). Catalysed by cytochrome o ubiquinol oxidase subunit II: cyoA (JM642_19660); cytochrome o ubiquinol oxidase subunit I: cyoB (JM642_19665).
meso-2,6-Diaminoheptanedioate <=> UDP-N-acetylmuramoyl-L-alanyl-gamma-D-glutamyl-meso-2,6-diaminopimelate. ATP + UDP-N-acetylmuramoyl-L-alanyl-D-glutamate + meso-2,6-Diaminoheptanedioate <=> ADP + Orthophosphate + UDP-N-acetylmuramoyl-L-alanyl-gamma-D-glutamyl-meso-2,6-diaminopimelate (R02788, EC 6.3.2.13). Catalysed by UDP-N-acetylmuramoyl-L-alanyl-D-glutamate--2,6-diaminopimelate ligase: murE (JM642_02325).
UDP-N-acetylmuramoyl-L-alanyl-gamma-D-glutamyl-meso-2,6-diaminopimelate <=> UDP-N-acetylmuramoyl-L-alanyl-D-glutamyl-6-carboxy-L-lysyl-D-alanyl-D-alanine. ATP + UDP-N-acetylmuramoyl-L-alanyl-gamma-D-glutamyl-meso-2,6-diaminopimelate + D-Alanyl-D-alanine <=> ADP + Orthophosphate + UDP-N-acetylmuramoyl-L-alanyl-D-glutamyl-6-carboxy-L-lysyl-D-alanyl-D-alanine (R04617, EC 6.3.2.10). Catalysed by UDP-N-acetylmuramoyl-tripeptide--D-alanyl-D-alanine ligase: murF (JM642_02330).
UDP-N-acetylmuramoyl-L-alanyl-D-glutamyl-6-carboxy-L-lysyl-D-alanyl-D-alanine <=> Undecaprenyl-diphospho-N-acetylmuramoyl-L-alanyl-D-glutamyl-meso-2,6-diaminopimeloyl-D-alanyl-D-alanine. UDP-N-acetylmuramoyl-L-alanyl-D-glutamyl-6-carboxy-L-lysyl-D-alanyl-D-alanine + di-trans,poly-cis-Undecaprenyl phosphate <=> UMP + Undecaprenyl-diphospho-N-acetylmuramoyl-L-alanyl-D-glutamyl-meso-2,6-diaminopimeloyl-D-alanyl-D-alanine (R05630, EC 2.7.8.13). Catalysed by phospho-N-acetylmuramoyl-pentapeptide-transferase: mraY (JM642_02335).
Undecaprenyl-diphospho-N-acetylmuramoyl-L-alanyl-D-glutamyl-meso-2,6-diaminopimeloyl-D-alanyl-D-alanine <=> Undecaprenyl-diphospho-N-acetylmuramoyl-(N-acetylglucosamine)-L-alanyl-D-glutamyl-meso-2,6-diaminopimeloyl-D-alanyl-D-alanine. Undecaprenyl-diphospho-N-acetylmuramoyl-L-alanyl-D-glutamyl-meso-2,6-diaminopimeloyl-D-alanyl-D-alanine + UDP-N-acetyl-alpha-D-glucosamine <=> Undecaprenyl-diphospho-N-acetylmuramoyl-(N-acetylglucosamine)-L-alanyl-D-glutamyl-meso-2,6-diaminopimeloyl-D-alanyl-D-alanine + UDP (R05032, EC 2.4.1.227). Catalysed by UDP-N-acetylglucosamine--N-acetylmuramyl-(pentapeptide) pyrophosphoryl-undecaprenol N-acetylglucosamine transferase: murG (JM642_02350).
UDP-glucose <=> D-Glucose 1-phosphate. UDP-glucose + H2O <=> UMP + D-Glucose 1-phosphate (R00287, EC 3.6.1.9). Catalysed by nucleoside triphosphate diphosphatase: mazG.
L-Arabinose <=> L-Ribulose (R01761, EC 5.3.1.4). Catalysed by L-arabinose isomerase: araA (JM642_10235).
O-Succinyl-L-homoserine <=> 2-Oxobutanoate. O-Succinyl-L-homoserine + H2O <=> 2-Oxobutanoate + Succinate + Ammonia (R00999, EC 2.5.1.48). Catalysed by cystathionine gamma-synthase: metB.
O-Succinyl-L-homoserine <=> L-Homocysteine. O-Succinyl-L-homoserine + Hydrogen sulfide <=> L-Homocysteine + Succinate (R01288, EC 2.5.1.48). Catalysed by cystathionine gamma-synthase: metB.
3-Hydroxyanthranilate <=> Cinnavalininate. 2 3-Hydroxyanthranilate + 4 Oxygen <=> Cinnavalininate + 2 Superoxide + 2 Hydrogen peroxide + 2 H+ (R02670, EC 1.11.1.21, 1.11.1.6). Catalysed by catalase: JM642_12780; catalase-peroxidase: katG.
Nicotinate D-ribonucleotide <=> Deamino-NAD+. Deamino-NAD+ + H2O <=> AMP + Nicotinate D-ribonucleotide (R03004, EC 3.6.1.9). Catalysed by nucleoside triphosphate diphosphatase: mazG.
Nicotinate D-ribonucleotide <=> Nicotinate D-ribonucleoside. Nicotinate D-ribonucleotide + H2O <=> Nicotinate D-ribonucleoside + Orthophosphate (R03346, EC 3.1.3.5). Catalysed by 5'/3'-nucleotidase: surE.
Nicotinate D-ribonucleoside <=> Nicotinate. Nicotinate D-ribonucleoside + Orthophosphate <=> Nicotinate + alpha-D-Ribose 1-phosphate + H+ (R02295, EC 2.4.2.1). Catalysed by purine-nucleoside phosphorylase: deoD.
NAD+ <=> NADP+. ATP + NAD+ <=> ADP + NADP+ (R00104, EC 2.7.1.23). Catalysed by NAD+ kinase: nadK (JM642_13830).
NAD+ <=> Nicotinamide. NAD+ + Histone N6-acetyl-L-lysine + H2O <=> Nicotinamide + Histone-L-lysine + O-Acetyl-ADP-ribose + H+ (R10633, EC 2.3.1.286). Catalysed by NAD-dependent protein deacetylase/lipoamidase: cobB (JM642_11975).
NAD+ <=> Nicotinamide. NAD+ + Protein N6-acetyl-L-lysine + H2O <=> Nicotinamide + Protein lysine + O-Acetyl-ADP-ribose + H+ (R10634, EC 2.3.1.286). Catalysed by NAD-dependent protein deacetylase/lipoamidase: cobB.
NAD+ <=> NADP+. NADPH + NAD+ + H+ <=> NADP+ + NADH + H+ (R13176, EC 7.1.1.1). Catalysed by proton-translocating NAD(P)+ transhydrogenase subunit beta: pntB (JM642_04565).
dGDP <=> dGTP. dGTP + Pyruvate <=> dGDP + Phosphoenolpyruvate (R01858, EC 2.7.1.40). Catalysed by pyruvate kinase: pyk.
dGDP <=> dGMP. ATP + dGMP <=> ADP + dGDP (R02090, EC 2.7.4.8). Catalysed by guanylate kinase: gmk.
dCDP <=> dCMP. ATP + dCMP <=> ADP + dCDP (R01665, EC 2.7.4.25). Catalysed by CMP/dCMP kinase: cmk.
Links Enzyme N6-(lipoyl)lysine + 4-Methyl-2-oxopentanoate and [Dihydrolipoyllysine-residue (2-methylpropanoyl)transferase] S-(3-methylbutanoyl)dihydrolipoyllysine. 4-Methyl-2-oxopentanoate + Enzyme N6-(lipoyl)lysine <=> [Dihydrolipoyllysine-residue (2-methylpropanoyl)transferase] S-(3-methylbutanoyl)dihydrolipoyllysine + CO2 (R01702, EC 1.2.4.4). Catalysed by 2-oxoisovalerate dehydrogenase E1 component subunit beta: JM642_09965.
L-Alanine <=> Pyruvate. L-Alanine + NAD+ + H2O <=> Pyruvate + Ammonia + NADH + H+ (R00396, EC 1.4.1.1). Catalysed by alanine dehydrogenase: ald (JM642_09825).
L-Alanine <=> D-Alanine (R00401, EC 5.1.1.1). Catalysed by alanine racemase: alr (JM642_03860).
Formate <=> CO2. Formate + NAD+ <=> H+ + CO2 + NADH (R00519, EC 1.17.1.9). Catalysed by formate dehydrogenase major subunit: fdhF (JM642_16145); formate dehydrogenase iron-sulfur subunit: JM642_19080.
Indole <=> L-Tryptophan. L-Serine + Indole <=> L-Tryptophan + H2O (R00674, EC 4.2.1.20). Catalysed by tryptophan synthase alpha chain: trpA.
Pyridoxal phosphate <=> Pyridoxamine phosphate. Pyridoxamine phosphate + H2O + Oxygen <=> Pyridoxal phosphate + Ammonia + Hydrogen peroxide (R00277, EC 1.4.3.5). Catalysed by pyridoxamine 5'-phosphate oxidase: pdxH.
O-Phospho-L-serine <=> L-Cysteine. O-Phospho-L-serine + Hydrogen sulfide <=> L-Cysteine + Orthophosphate (R07274, EC 2.5.1.47). Catalysed by cysteine synthase: cysK.
Thymine <=> Thymidine. Thymidine + Orthophosphate <=> Thymine + 2-Deoxy-D-ribose 1-phosphate (R01570, EC 2.4.2.4). Catalysed by thymidine phosphorylase: deoA (JM642_15110).
Thymidine <=> dTMP. ATP + Thymidine <=> ADP + dTMP (R01567, EC 2.7.1.21). Catalysed by thymidine kinase: JM642_06990.
dTTP <=> dTMP. dTTP + H2O <=> dTMP + Diphosphate (R11323, EC 3.6.1.9, 3.6.1.-). Catalysed by nucleoside triphosphate diphosphatase: mazG; nucleoside triphosphate pyrophosphatase: maf.
dTMP <=> Thymine. dTMP + H2O <=> Thymine + 2-Deoxy-D-ribose 1-phosphate (R12956, EC 3.2.2.10). Catalysed by pyrimidine/purine-5'-nucleotide nucleosidase: JM642_13740.
Thymidine <=> dTMP. dTMP + H2O <=> Thymidine + Orthophosphate (R01569, EC 3.1.3.5, 3.1.3.89, 3.1.3.-). Catalysed by 5'/3'-nucleotidase: surE; 5'-deoxynucleotidase: yfbR; pyrimidine 5'-nucleotidase: yjjG.
7,8-Diaminononanoate <=> 8-Amino-7-(carboxyamino)nonanoate. 7,8-Diaminononanoate + CO2 <=> 8-Amino-7-(carboxyamino)nonanoate (R12933, EC 6.3.3.3). Catalysed by dethiobiotin synthetase: bioD.
3-Hydroxypimeloyl-CoA <=> 3-Oxopimeloyl-CoA. 3-Hydroxypimeloyl-CoA + NAD+ <=> 3-Oxopimeloyl-CoA + NADH + H+ (R05305, EC 1.1.1.35). Catalysed by 3-hydroxyacyl-CoA dehydrogenase / enoyl-CoA hydratase / 3-hydroxybutyryl-CoA epimerase: fadJ; 3-hydroxyacyl-CoA dehydrogenase / enoyl-CoA hydratase / 3-hydroxybutyryl-CoA epimerase / enoyl-CoA isomerase: fadB.
3-Oxopimeloyl-CoA <=> Glutaryl-CoA. 3-Oxopimeloyl-CoA + CoA <=> Glutaryl-CoA + Acetyl-CoA (R05586, EC 2.3.1.16). Catalysed by acetyl-CoA acyltransferase: fadA, fadI.
Biotin <=> Biotinyl-5'-AMP. ATP + Biotin <=> Diphosphate + Biotinyl-5'-AMP (R01074, EC 6.3.4.15). Catalysed by BirA family transcriptional regulator, biotin operon repressor / biotin---[acetyl-CoA-carboxylase] ligase: birA (JM642_00905).
Biotinyl-5'-AMP <=> Holo-[carboxylase]. Biotinyl-5'-AMP + Apo-[carboxylase] <=> AMP + Holo-[carboxylase] (R05145, EC 6.3.4.15). Catalysed by BirA family transcriptional regulator, biotin operon repressor / biotin---[acetyl-CoA-carboxylase] ligase: birA.
HCO3- <=> CO2. HCO3- + H+ <=> CO2 + H2O (R10092, EC 4.2.1.1). Catalysed by carbonic anhydrase: can (JM642_10715).
Maltose <=> D-Glucose. Amylose + n D-Glucose <=> n Maltose (R05196, EC 2.4.1.25). Catalysed by 4-alpha-glucanotransferase: malQ.
Tetrahydrobiopterin <=> 7,8-Dihydrobiopterin. Tetrahydrobiopterin + NADP+ <=> 7,8-Dihydrobiopterin + NADPH + H+ (R11765, EC 1.5.1.3). Catalysed by dihydrofolate reductase: folA.
O-Acetyl-L-serine <=> S-Sulfo-L-cysteine. O-Acetyl-L-serine + Thiosulfate <=> S-Sulfo-L-cysteine + Acetate (R03132, EC 2.5.1.144). Catalysed by S-sulfo-L-cysteine synthase (O-acetyl-L-serine-dependent): cysM (JM642_05020).
S-Formylglutathione <=> Formate. S-Formylglutathione + H2O <=> Formate + Glutathione (R00527, EC 3.1.2.12). Catalysed by S-formylglutathione hydrolase: fghA (JM642_09350).
Molybdoenzyme molybdenum cofactor <=> Guanylyl molybdenum cofactor. Molybdoenzyme molybdenum cofactor + GTP <=> Guanylyl molybdenum cofactor + Diphosphate (R11581, EC 2.7.7.77). Catalysed by molybdenum cofactor guanylyltransferase: mobA (JM642_19940).
Propanoate <=> Propanoyl-CoA. ATP + Propanoate + CoA <=> AMP + Diphosphate + Propanoyl-CoA (R00925, EC 6.2.1.1). Catalysed by acetyl-CoA synthetase: acs.
myo-Inositol 4-phosphate <=> myo-Inositol. myo-Inositol 4-phosphate + H2O <=> myo-Inositol + Orthophosphate (R01186, EC 3.1.3.25). Catalysed by myo-inositol-1(or 4)-monophosphatase: suhB.
Agmatine <=> N-Carbamoylputrescine. Agmatine + H2O <=> N-Carbamoylputrescine + Ammonia (R01416, EC 3.5.3.12). Catalysed by agmatine deiminase: aguA (JM642_16615).
3,4-Dihydroxymandelaldehyde <=> 3,4-Dihydroxyphenylethyleneglycol. 3,4-Dihydroxyphenylethyleneglycol + NAD+ <=> 3,4-Dihydroxymandelaldehyde + NADH + H+ (R04880, EC 1.1.1.1). Catalysed by acetaldehyde dehydrogenase / alcohol dehydrogenase: adhE.
L-Glutamate 5-semialdehyde <=> L-Glutamate. L-Glutamate 5-semialdehyde + NAD+ + H2O <=> L-Glutamate + NADH + H+ (R00245, EC 1.2.1.88). Catalysed by RHH-type transcriptional regulator, proline utilization regulon repressor / proline dehydrogenase / delta 1-pyrroline-5-carboxylate dehydrogenase: putA.
3'-Phosphoadenylyl sulfate <=> Adenylyl sulfate. 3'-Phosphoadenylyl sulfate + H2O <=> Adenylyl sulfate + Orthophosphate (R00508, EC 3.1.3.7). Catalysed by 3'(2'), 5'-bisphosphate nucleotidase: cysQ (JM642_00815), cysQ (JM642_13270).
D-Galactose <=> D-Tagatose (R13545, EC 5.3.1.4). Catalysed by L-arabinose isomerase: araA.
sn-Glycerol 3-phosphate <=> Glycerone phosphate. sn-Glycerol 3-phosphate + NAD+ <=> Glycerone phosphate + NADH + H+ (R00842, EC 1.1.1.94). Catalysed by glycerol-3-phosphate dehydrogenase (NAD(P)+): gpsA (JM642_00240).
sn-Glycerol 3-phosphate <=> Glycerone phosphate. sn-Glycerol 3-phosphate + NADP+ <=> Glycerone phosphate + NADPH + H+ (R00844, EC 1.1.1.94). Catalysed by glycerol-3-phosphate dehydrogenase (NAD(P)+): gpsA.
sn-Glycerol 3-phosphate <=> Glycerol. ATP + Glycerol <=> ADP + sn-Glycerol 3-phosphate (R00847, EC 2.7.1.30). Catalysed by glycerol kinase: glpK (JM642_02285).
sn-Glycerol 3-phosphate <=> 1-Acyl-sn-glycerol 3-phosphate. Acyl phosphate + sn-Glycerol 3-phosphate <=> 1-Acyl-sn-glycerol 3-phosphate + Orthophosphate (R12241, EC 2.3.1.275). Catalysed by acyl phosphate:glycerol-3-phosphate acyltransferase: plsY (JM642_14820).
N-Acetyl-D-glucosamine 6-phosphate <=> D-Glucosamine 6-phosphate. N-Acetyl-D-glucosamine 6-phosphate + H2O <=> D-Glucosamine 6-phosphate + Acetate (R02059, EC 3.5.1.25). Catalysed by N-acetylglucosamine-6-phosphate deacetylase: nagA (JM642_05430).
CDP-diacylglycerol <=> Phosphatidylglycerophosphate. CDP-diacylglycerol + sn-Glycerol 3-phosphate <=> CMP + Phosphatidylglycerophosphate (R01801, EC 2.7.8.5). Catalysed by CDP-diacylglycerol---glycerol-3-phosphate 3-phosphatidyltransferase: pgsA (JM642_12315).
Phosphatidylglycerophosphate <=> Phosphatidylglycerol. Phosphatidylglycerophosphate + H2O <=> Phosphatidylglycerol + Orthophosphate (R02029, EC 3.1.3.27). Catalysed by phosphatidylglycerophosphatase A: JM642_05590.
D-Glucose 6-phosphate <=> D-Fructose 6-phosphate (R00771, EC 5.3.1.9). Catalysed by glucose-6-phosphate isomerase: pgi.
Glutathione <=> Cys-Gly. Glutathione + H2O <=> Cys-Gly + L-Glutamate (R00494, EC 3.4.19.13). Catalysed by gamma-glutamyltranspeptidase / glutathione hydrolase: ggt (JM642_11890), ggt (JM642_17160).
Cys-Gly <=> Glycine + L-Cysteine. Cys-Gly + H2O <=> L-Cysteine + Glycine (R00899, EC 3.4.11.1, 3.4.11.2, 3.4.11.23). Catalysed by leucyl aminopeptidase: JM642_16235; aminopeptidase N: pepN (JM642_04760), pepN (JM642_08930); PepB aminopeptidase: pepB (JM642_16690).
Glutathione <=> (5-L-Glutamyl)-L-amino acid. Glutathione + L-Amino acid <=> Cys-Gly + (5-L-Glutamyl)-L-amino acid (R01262, EC 2.3.2.2). Catalysed by gamma-glutamyltranspeptidase / glutathione hydrolase: ggt.
R-S-Glutathione <=> R-S-Cysteinylglycine. R-S-Glutathione + H2O <=> R-S-Cysteinylglycine + L-Glutamate (R03916, EC 2.3.2.2). Catalysed by gamma-glutamyltranspeptidase / glutathione hydrolase: ggt.
R-S-Cysteinylglycine <=> S-Substituted L-cysteine. R-S-Cysteinylglycine + H2O <=> S-Substituted L-cysteine + Glycine (R04951, EC 3.4.11.1, 3.4.11.2, 3.4.11.23). Catalysed by leucyl aminopeptidase: JM642_16235; aminopeptidase N: pepN; PepB aminopeptidase: pepB.
Glutathione disulfide <=> Glutathione. 2 Glutathione + NADP+ <=> Glutathione disulfide + NADPH + H+ (R00115, EC 1.8.1.7). Catalysed by glutathione reductase (NADPH): gorA (JM642_19780).
Glutathione disulfide <=> Glutathione. Hydrogen peroxide + 2 Glutathione <=> Glutathione disulfide + 2 H2O (R00274, EC 1.11.1.9). Catalysed by glutathione peroxidase: JM642_13690.
Tetrathionate <=> Thiosulfate. Tetrathionate + 2 e- <=> 2 Thiosulfate (R10150). Catalysed by tetrathionate reductase subunit A: ttrA (JM642_03225); tetrathionate reductase subunit C: nrfD (JM642_03230).
L-Asparagine <=> L-Aspartate. L-Asparagine + H2O <=> L-Aspartate + Ammonia (R00485, EC 3.5.1.1). Catalysed by L-asparaginase: ansA (JM642_10485).
L-Asparagine <=> L-Aspartate. ATP + L-Aspartate + L-Glutamine + H2O <=> AMP + Diphosphate + L-Asparagine + L-Glutamate (R00578, EC 6.3.5.4). Catalysed by asparagine synthase (glutamine-hydrolysing): asnB (JM642_08375).
ITP <=> IDP. ITP + H2O <=> IDP + Orthophosphate (R00719, EC 3.6.1.73). Catalysed by inosine/xanthosine triphosphatase: yjjX (JM642_16450).
ITP <=> IMP. ITP + H2O <=> IMP + Diphosphate (R00720, EC 3.6.1.66). Catalysed by XTP/dITP diphosphohydrolase: rdgB; nucleoside triphosphate diphosphatase: mazG.
ITP <=> IDP. ATP + IDP <=> ADP + ITP (R00722, EC 2.7.4.6). Catalysed by nucleoside-diphosphate kinase: ndk.
Ethanol <=> Acetaldehyde. Ethanol + NAD+ <=> Acetaldehyde + NADH + H+ (R00754, EC 1.1.1.1). Catalysed by acetaldehyde dehydrogenase / alcohol dehydrogenase: adhE.
D-Ribose <=> D-Ribose 5-phosphate. ATP + D-Ribose <=> ADP + D-Ribose 5-phosphate (R01051, EC 2.7.1.15). Catalysed by ribokinase: rbsK (JM642_16970).
ADP-ribose <=> D-Ribose 5-phosphate. ADP-ribose + H2O <=> AMP + D-Ribose 5-phosphate (R01054, EC 3.6.1.13, 3.6.1.-). Catalysed by ADP-ribose diphosphatase: nudF (JM642_03920); ADP compounds hydrolase: nudE (JM642_00810).
Butanal <=> Butanoyl-CoA. Butanal + CoA + NAD+ <=> Butanoyl-CoA + NADH + H+ (R01172, EC 1.2.1.10). Catalysed by acetaldehyde dehydrogenase / alcohol dehydrogenase: adhE.
Cob(I)alamin <=> Cobamide coenzyme. ATP + Cob(I)alamin <=> Triphosphate + Cobamide coenzyme (R01492, EC 2.5.1.17). Catalysed by cob(I)alamin adenosyltransferase: cobO.
Deoxycytidine <=> dCMP. dCMP + H2O <=> Deoxycytidine + Orthophosphate (R01664, EC 3.1.3.5, 3.1.3.89, 3.1.3.-). Catalysed by 5'/3'-nucleotidase: surE; 5'-deoxynucleotidase: yfbR; pyrimidine 5'-nucleotidase: yjjG.
Pyridoxal <=> Pyridoxamine. Pyridoxamine + H2O + Oxygen <=> Pyridoxal + Ammonia + Hydrogen peroxide (R01710, EC 1.4.3.5). Catalysed by pyridoxamine 5'-phosphate oxidase: pdxH.
Pyridoxal <=> Pyridoxine. Pyridoxine + Oxygen <=> Pyridoxal + Hydrogen peroxide (R01711, EC 1.4.3.5). Catalysed by pyridoxamine 5'-phosphate oxidase: pdxH.
O-Acetyl-L-homoserine <=> L-Homoserine. Acetyl-CoA + L-Homoserine <=> CoA + O-Acetyl-L-homoserine (R01776, EC 2.3.1.31). Catalysed by homoserine O-succinyltransferase/O-acetyltransferase: metA.
O-Acetyl-L-homoserine <=> L-Homocysteine. O-Acetyl-L-homoserine + Thiosulfate + Thioredoxin + H+ <=> L-Homocysteine + Sulfite + Thioredoxin disulfide + Acetate (R02026). Catalysed by cystathionine gamma-synthase: metB.
Mannitol <=> D-Mannitol 1-phosphate. D-Mannitol 1-phosphate + H2O <=> Mannitol + Orthophosphate (R02167, EC 3.1.3.22). Catalysed by mannitol-1-/sugar-/sorbitol-6-/2-deoxyglucose-6-phosphatase: hxpB (JM642_18460).
Nicotinamide-beta-riboside <=> Nicotinamide. Nicotinamide-beta-riboside + Orthophosphate <=> Nicotinamide + alpha-D-Ribose 1-phosphate (R02294, EC 2.4.2.1). Catalysed by purine-nucleoside phosphorylase: deoD.
Nicotinamide-beta-riboside <=> Nicotinamide D-ribonucleotide. Nicotinamide D-ribonucleotide + H2O <=> Nicotinamide-beta-riboside + Orthophosphate (R02323, EC 3.1.3.5). Catalysed by 5'/3'-nucleotidase: surE.
Nicotinamide D-ribonucleotide <=> NAD+. NAD+ + H2O <=> AMP + Nicotinamide D-ribonucleotide (R00103, EC 3.6.1.9). Catalysed by nucleoside triphosphate diphosphatase: mazG.
Nicotinamide D-ribonucleotide <=> NAD+. ATP + Nicotinamide D-ribonucleotide <=> Diphosphate + NAD+ (R00137, EC 2.7.7.18). Catalysed by nicotinate-nucleotide adenylyltransferase: nadD.
Nicotinamide D-ribonucleotide <=> Nicotinamide. Nicotinamide D-ribonucleotide + Diphosphate <=> Nicotinamide + 5-Phospho-alpha-D-ribose 1-diphosphate (R01271, EC 2.4.2.12). Catalysed by nicotinamide phosphoribosyltransferase: JM642_11770.
Deoxycytidine <=> Deoxyuridine. Deoxycytidine + H2O <=> Deoxyuridine + Ammonia (R02485, EC 3.5.4.5). Catalysed by cytidine deaminase: cdd.
Deoxyuridine <=> dUMP. ATP + Deoxyuridine <=> ADP + dUMP (R02099, EC 2.7.1.21). Catalysed by thymidine kinase: JM642_06990.
Deoxyuridine <=> dUMP. dUMP + H2O <=> Deoxyuridine + Orthophosphate (R02102, EC 3.1.3.5, 3.1.3.89, 3.1.3.-). Catalysed by 5'/3'-nucleotidase: surE; 5'-deoxynucleotidase: yfbR; pyrimidine 5'-nucleotidase: yjjG.
Deoxyuridine <=> Uracil. Deoxyuridine + Orthophosphate <=> Uracil + 2-Deoxy-D-ribose 1-phosphate (R02484, EC 2.4.2.3, 2.4.2.4, 2.4.2.1). Catalysed by uridine phosphorylase: udp; thymidine phosphorylase: deoA; purine-nucleoside phosphorylase: deoD.
(R)-S-Lactoylglutathione <=> Methylglyoxal. (R)-S-Lactoylglutathione <=> Glutathione + Methylglyoxal (R02530, EC 4.4.1.5). Catalysed by lactoylglutathione lyase: gloA (JM642_09300).
beta-D-Fructose 6-phosphate <=> alpha-D-Glucose 6-phosphate. alpha-D-Glucose 6-phosphate <=> beta-D-Fructose 6-phosphate (R02740, EC 5.3.1.9). Catalysed by glucose-6-phosphate isomerase: pgi.
2-Deoxy-D-ribose 5-phosphate <=> D-Glyceraldehyde 3-phosphate. 2-Deoxy-D-ribose 5-phosphate <=> D-Glyceraldehyde 3-phosphate + Acetaldehyde (R01066, EC 4.1.2.4). Catalysed by deoxyribose-phosphate aldolase: deoC (JM642_15115).
2-Deoxy-D-ribose 5-phosphate <=> Deoxyribose. 2-Deoxy-D-ribose 5-phosphate + ADP <=> Deoxyribose + ATP (R02750, EC 2.7.1.15). Catalysed by ribokinase: rbsK.
(3R)-3-Hydroxyacyl-[acyl-carrier protein] <=> trans-2,3-Dehydroacyl-[acyl-carrier protein]. (3R)-3-Hydroxyacyl-[acyl-carrier protein] <=> trans-2,3-Dehydroacyl-[acyl-carrier protein] + H2O (R10208, EC 4.2.1.59). Catalysed by 3-hydroxyacyl-[acyl-carrier protein] dehydratase / trans-2-decenoyl-[acyl-carrier protein] isomerase: fabA; 3-hydroxyacyl-[acyl-carrier-protein] dehydratase: fabZ.
UDP-N-acetylmuramoyl-L-alanyl-gamma-D-glutamyl-L-lysine <=> UDPMurNAc(oyl-L-Ala-D-gamma-Glu-L-Lys-D-Ala-D-Ala). ATP + UDP-N-acetylmuramoyl-L-alanyl-gamma-D-glutamyl-L-lysine + D-Alanyl-D-alanine <=> ADP + Orthophosphate + UDPMurNAc(oyl-L-Ala-D-gamma-Glu-L-Lys-D-Ala-D-Ala) (R04573, EC 6.3.2.10). Catalysed by UDP-N-acetylmuramoyl-tripeptide--D-alanyl-D-alanine ligase: murF.
UDPMurNAc(oyl-L-Ala-D-gamma-Glu-L-Lys-D-Ala-D-Ala) <=> MurAc(oyl-L-Ala-D-gamma-Glu-L-Lys-D-Ala-D-Ala)-diphospho-undecaprenol. UDPMurNAc(oyl-L-Ala-D-gamma-Glu-L-Lys-D-Ala-D-Ala) + di-trans,poly-cis-Undecaprenyl phosphate <=> UMP + MurAc(oyl-L-Ala-D-gamma-Glu-L-Lys-D-Ala-D-Ala)-diphospho-undecaprenol (R05629, EC 2.7.8.13). Catalysed by phospho-N-acetylmuramoyl-pentapeptide-transferase: mraY.
MurAc(oyl-L-Ala-D-gamma-Glu-L-Lys-D-Ala-D-Ala)-diphospho-undecaprenol <=> Undecaprenyl-diphospho-N-acetylmuramoyl-(N-acetylglucosamine)-L-alanyl-gamma-D-glutamyl-L-lysyl-D-alanyl-D-alanine. MurAc(oyl-L-Ala-D-gamma-Glu-L-Lys-D-Ala-D-Ala)-diphospho-undecaprenol + UDP-N-acetyl-alpha-D-glucosamine <=> Undecaprenyl-diphospho-N-acetylmuramoyl-(N-acetylglucosamine)-L-alanyl-gamma-D-glutamyl-L-lysyl-D-alanyl-D-alanine + UDP (R05662, EC 2.4.1.227). Catalysed by UDP-N-acetylglucosamine--N-acetylmuramyl-(pentapeptide) pyrophosphoryl-undecaprenol N-acetylglucosamine transferase: murG.
XTP <=> Xanthosine 5'-phosphate. XTP + H2O <=> Xanthosine 5'-phosphate + Diphosphate (R02720, EC 3.6.1.66). Catalysed by XTP/dITP diphosphohydrolase: rdgB.
Leukotriene B4 <=> Leukotriene A4. Leukotriene A4 + H2O <=> Leukotriene B4 (R03057, EC 3.3.2.6). Catalysed by leukotriene-A4 hydrolase: JM642_13695.
UDP-N-acetylmuramoyl-L-alanine <=> UDP-N-acetylmuramate. ATP + UDP-N-acetylmuramate + L-Alanine <=> ADP + Orthophosphate + UDP-N-acetylmuramoyl-L-alanine (R03193, EC 6.3.2.8). Catalysed by UDP-N-acetylmuramate--alanine ligase: murC (JM642_02355).
O-Acetyl-L-homoserine <=> L-Cystathionine. O-Acetyl-L-homoserine + L-Cysteine <=> L-Cystathionine + Acetate (R03217, EC 2.5.1.48). Catalysed by cystathionine gamma-synthase: metB.
3'-AMP <=> Adenosine. 3'-AMP + H2O <=> Adenosine + Orthophosphate (R01562, EC 3.1.3.6). Catalysed by 5'/3'-nucleotidase: surE.
3'-UMP <=> Uridine. 3'-UMP + H2O <=> Uridine + Orthophosphate (R01877, EC 3.1.3.6). Catalysed by 5'/3'-nucleotidase: surE.
Carbamate <=> Carbamoyl phosphate. ATP + Carbamate <=> ADP + Carbamoyl phosphate (R01395, EC 6.3.5.5). Catalysed by carbamoyl-phosphate synthase large subunit: carB; carbamoyl-phosphate synthase small subunit: carA.
Hydrogen selenide <=> Selenophosphoric acid. ATP + Hydrogen selenide + H2O <=> AMP + Selenophosphoric acid + Orthophosphate (R03595, EC 2.7.9.3). Catalysed by selenide, water dikinase: selD (JM642_00840).
Glutaminyl-tRNA <=> L-Glutamine. ATP + L-Glutamine + tRNA(Gln) <=> AMP + Diphosphate + Glutaminyl-tRNA (R03652, EC 6.1.1.18). Catalysed by glutaminyl-tRNA synthetase: glnS (JM642_12715).
3'-CMP <=> Cytidine. 3'-CMP + H2O <=> Cytidine + Orthophosphate (R02370, EC 3.1.3.6). Catalysed by 5'/3'-nucleotidase: surE.
3-Hydroxyisovaleryl-CoA <=> 3-Methylcrotonyl-CoA. 3-Hydroxyisovaleryl-CoA <=> 3-Methylcrotonyl-CoA + H2O (R04137, EC 4.2.1.17). Catalysed by 3-hydroxyacyl-CoA dehydrogenase / enoyl-CoA hydratase / 3-hydroxybutyryl-CoA epimerase: fadJ; 3-hydroxyacyl-CoA dehydrogenase / enoyl-CoA hydratase / 3-hydroxybutyryl-CoA epimerase / enoyl-CoA isomerase: fadB.
(2S,3S)-3-Hydroxy-2-methylbutanoyl-CoA <=> 2-Methylacetoacetyl-CoA. (2S,3S)-3-Hydroxy-2-methylbutanoyl-CoA + NAD+ <=> 2-Methylacetoacetyl-CoA + NADH + H+ (R04203, EC 1.1.1.35). Catalysed by 3-hydroxyacyl-CoA dehydrogenase / enoyl-CoA hydratase / 3-hydroxybutyryl-CoA epimerase: fadJ; 3-hydroxyacyl-CoA dehydrogenase / enoyl-CoA hydratase / 3-hydroxybutyryl-CoA epimerase / enoyl-CoA isomerase: fadB.
(2S,3S)-3-Hydroxy-2-methylbutanoyl-CoA <=> 2-Methylbut-2-enoyl-CoA. (2S,3S)-3-Hydroxy-2-methylbutanoyl-CoA <=> 2-Methylbut-2-enoyl-CoA + H2O (R04204, EC 4.2.1.17). Catalysed by 3-hydroxyacyl-CoA dehydrogenase / enoyl-CoA hydratase / 3-hydroxybutyryl-CoA epimerase: fadJ; 3-hydroxyacyl-CoA dehydrogenase / enoyl-CoA hydratase / 3-hydroxybutyryl-CoA epimerase / enoyl-CoA isomerase: fadB.
L-Selenocysteine <=> L-Selenocystathionine. O-Phosphorylhomoserine + L-Selenocysteine <=> L-Selenocystathionine + Orthophosphate (R04944, EC 2.5.1.48). Catalysed by cystathionine gamma-synthase: metB.
Selenohomocysteine <=> L-Selenomethionine. Selenohomocysteine + 5-Methyltetrahydropteroyltri-L-glutamate <=> L-Selenomethionine + Tetrahydropteroyltri-L-glutamate (R09365, EC 2.1.1.13, 2.1.1.14). Catalysed by 5-methyltetrahydrofolate--homocysteine methyltransferase: metH; 5-methyltetrahydropteroyltriglutamate--homocysteine methyltransferase: metE.
L-Selenomethionine <=> Methaneselenol. L-Selenomethionine + H2O <=> Methaneselenol + Ammonia + 2-Oxobutanoate (R04770, EC 4.4.1.11). Catalysed by methionine-gamma-lyase: megL.
L-Selenomethionine <=> Selenomethionyl-tRNA(Met). ATP + L-Selenomethionine + tRNA(Met) <=> AMP + Diphosphate + Selenomethionyl-tRNA(Met) (R04773, EC 6.1.1.10). Catalysed by methionyl-tRNA synthetase: metG (JM642_08835).
L-Selenocysteine <=> L-Selenocystathionine. O-Succinyl-L-homoserine + L-Selenocysteine <=> L-Selenocystathionine + Succinate (R04946, EC 2.5.1.48). Catalysed by cystathionine gamma-synthase: metB.
Guanosine 3'-phosphate <=> Guanosine. Guanosine 3'-phosphate + H2O <=> Guanosine + Orthophosphate (R02148, EC 3.1.3.6). Catalysed by 5'/3'-nucleotidase: surE.
trans-3-Chloroallyl aldehyde <=> trans-3-Chloro-2-propene-1-ol. trans-3-Chloro-2-propene-1-ol + NAD+ <=> trans-3-Chloroallyl aldehyde + NADH + H+ (R05233, EC 1.1.1.1). Catalysed by acetaldehyde dehydrogenase / alcohol dehydrogenase: adhE.
cis-3-Chloroallyl aldehyde <=> cis-3-Chloro-2-propene-1-ol. cis-3-Chloro-2-propene-1-ol + NAD+ <=> cis-3-Chloroallyl aldehyde + NADH + H+ (R05234, EC 1.1.1.1). Catalysed by acetaldehyde dehydrogenase / alcohol dehydrogenase: adhE.
Reduced riboflavin <=> Riboflavin. Reduced riboflavin + NADP+ <=> Riboflavin + NADPH + H+ (R05707, EC 1.5.1.41). Catalysed by NAD(P)H-flavin reductase: fre.
L-Allothreonine <=> Glycine. L-Allothreonine <=> Glycine + Acetaldehyde (R06171, EC 4.1.2.48). Catalysed by threonine aldolase: ltaE.
Reduced riboflavin <=> Riboflavin. Reduced riboflavin + NAD+ <=> Riboflavin + NADH + H+ (R09750, EC 1.5.1.41). Catalysed by NAD(P)H-flavin reductase: fre.
(S)-2-Aminobutanoate <=> gamma-L-Glutamyl-L-2-aminobutyrate. ATP + L-Glutamate + (S)-2-Aminobutanoate <=> ADP + Orthophosphate + gamma-L-Glutamyl-L-2-aminobutyrate (R10993, EC 6.3.2.2). Catalysed by glutamate---cysteine ligase: JM642_05195.
gamma-L-Glutamyl-L-2-aminobutyrate <=> Ophthalmate. ATP + gamma-L-Glutamyl-L-2-aminobutyrate + Glycine <=> ADP + Orthophosphate + Ophthalmate (R10994, EC 6.3.2.3). Catalysed by glutathione synthase: gshB.
H. pylori KDO2-lipid IVA <=> Stearoyl-KDO2-lipid IVA. Octadecanoyl-[acyl-carrier protein] + H. pylori KDO2-lipid IVA <=> Stearoyl-KDO2-lipid IVA + Acyl-carrier protein (R12193, EC 2.3.1.-). Catalysed by Kdo2-lipid IVA lauroyltransferase/acyltransferase: lpxL.
Acyl-[acyl-carrier protein] <=> Acyl phosphate. Acyl-[acyl-carrier protein] + Orthophosphate <=> Acyl phosphate + Acyl-carrier protein (R12240, EC 2.3.1.274). Catalysed by phosphate acyltransferase: plsX (JM642_08310).

## Other genes on the map
ccoN (JM642_10085): cytochrome c oxidase cbb3-type subunit I [K00404; EC 7.1.1.9]
ccoO (JM642_10080): cytochrome c oxidase cbb3-type subunit II [K00405]
ccoP (JM642_10070): cytochrome c oxidase cbb3-type subunit III [K00406]
petA (JM642_17630): ubiquinol-cytochrome c reductase iron-sulfur subunit [K00411; EC 7.1.1.8]
cydX (JM642_06365): cytochrome bd-I ubiquinol oxidase subunit X [K00424; EC 7.1.1.7]
atpB (JM642_20215): F-type H+-transporting ATPase subunit a [K02108]
atpF (JM642_20205): F-type H+-transporting ATPase subunit b [K02109]
atpE (JM642_20210): F-type H+-transporting ATPase subunit c [K02110]
atpA (JM642_20195): F-type H+/Na+-transporting ATPase subunit alpha [K02111; EC 7.1.2.2, 7.2.2.1]
atpD (JM642_20185): F-type H+/Na+-transporting ATPase subunit beta [K02112; EC 7.1.2.2, 7.2.2.1]
atpH (JM642_20200): F-type H+-transporting ATPase subunit delta [K02113]
atpC (JM642_20180): F-type H+-transporting ATPase subunit epsilon [K02114]
atpG (JM642_20190): F-type H+-transporting ATPase subunit gamma [K02115]
ctaD (JM642_19445): cytochrome c oxidase subunit I [K02274; EC 7.1.1.9]
coxB (JM642_19440): cytochrome c oxidase subunit II [K02275; EC 7.1.1.9]
cyoC (JM642_19670): cytochrome o ubiquinol oxidase subunit III [K02299]
cyoD (JM642_19675): cytochrome o ubiquinol oxidase subunit IV [K02300]
torC (JM642_15040): trimethylamine-N-oxide reductase (cytochrome c), cytochrome c-type subunit TorC [K03532]
mtgA (JM642_04590): peptidoglycan glycosyltransferase [K03814; EC 2.4.99.28]
mrcB (JM642_17520): penicillin-binding protein 1B [K05365; EC 2.4.99.28, 3.4.16.4]
mrdA (JM642_15385): penicillin-binding protein 2 [K05515; EC 3.4.16.4]

The pathway described above: Metabolic pathways - Shewanella sp. LZH-2
KEGG pathway shel01100

## Modules complete in this genome
Valine/isoleucine biosynthesis, pyruvate => valine / 2-oxobutanoate => isoleucine (M00019)
Serine biosynthesis, glycerate-3P => serine (M00020)
Cysteine biosynthesis, serine => cysteine (M00021)
Shikimate pathway, phosphoenolpyruvate + erythrose-4P => chorismate (M00022)
Tryptophan biosynthesis, chorismate => tryptophan (M00023)
Phenylalanine biosynthesis, chorismate => phenylpyruvate => phenylalanine (M00024)
Tyrosine biosynthesis, chorismate => HPP => tyrosine (M00025)
Riboflavin biosynthesis, plants and bacteria, GTP => riboflavin/FMN/FAD (M00125)
Histidine biosynthesis, PRPP => histidine (M00026)
Thiamine biosynthesis, prokaryotes, AIR (+ DXP/tyrosine) => TMP/TPP (M00127)
De novo purine biosynthesis, PRPP + glutamine => IMP (M00048)
Adenine ribonucleotide biosynthesis, IMP => ADP,ATP (M00049)
Guanine ribonucleotide biosynthesis, IMP => GDP,GTP (M00050)
Cytochrome c oxidase, cbb3-type (M00156)
Deoxyribonucleotide biosynthesis, ADP/GDP/CDP/UDP => dATP/dGTP/dCTP/dUTP (M00053)
Leucine degradation, leucine => acetoacetate + acetyl-CoA (M00036)
beta-Oxidation, acyl-CoA synthesis (M00086)
KDO2-lipid A biosynthesis, Raetz pathway, LpxL-LpxM type (M00060)
CMP-KDO biosynthesis, ribulose-5P => CMP-KDO (M00063)
Histidine degradation, histidine => N-formiminoglutamate => glutamate (M00045)
Succinate dehydrogenase, prokaryotes (M00149)
Citrate cycle, first carbon oxidation, oxaloacetate => 2-oxoglutarate (M00010)
Citrate cycle, second carbon oxidation, 2-oxoglutarate => oxaloacetate (M00011)
Glyoxylate cycle (M00012)
Glycolysis, core module involving three-carbon compounds (M00002)
Gluconeogenesis, oxaloacetate => fructose-6P (M00003)
Pentose phosphate pathway (Pentose phosphate cycle) (M00004)
PRPP biosynthesis, ribose-5P => PRPP (M00005)
Pentose phosphate pathway, oxidative phase, glucose-6P => ribulose-5P (M00006)
NAD biosynthesis, aspartate => quinolinate => NAD (M00115)
Menaquinone biosynthesis, chorismate (+ polyprenyl-PP) => menaquinol (M00116)
Ubiquinone biosynthesis, prokaryotes, chorismate (+ polyprenyl-PP) => ubiquinol (M00117)
Glutathione biosynthesis, glutamate => glutathione (M00118)
Pentose phosphate pathway, non-oxidative phase, fructose-6P => ribose-5P (M00007)
Entner-Doudoroff pathway, glucose-6P => glyceraldehyde-3P + pyruvate (M00008)
Proline biosynthesis, glutamate => proline (M00015)
Lysine biosynthesis, succinyl-DAP pathway, aspartate => lysine (M00016)
Coenzyme A biosynthesis, pantothenate => CoA (M00120)
Heme biosynthesis, plants and bacteria, glutamate => heme (M00121)
Cobalamin biosynthesis, cobyrinate a,c-diamide => cobalamin (M00122)
Biotin biosynthesis, pimeloyl-ACP/CoA => biotin (M00123)
Pyridoxal phosphate biosynthesis, erythrose-4P => pyridoxal-P (M00124)
Assimilatory sulfate reduction, sulfate => H2S (M00176)
Cytochrome bc1 complex respiratory unit (M00151)
Cytochrome c oxidase, prokaryotes (M00155)
Glycine cleavage system (M00621)
Cytochrome o ubiquinol oxidase (M00417)
Isoleucine biosynthesis, threonine => 2-oxobutanoate => isoleucine (M00570)
F-type ATPase, prokaryotes and chloroplasts (M00157)
Phosphate acetyltransferase-acetate kinase pathway, acetyl-CoA => acetate (M00579)
Leucine biosynthesis, 2-oxoisovalerate => 2-oxoisocaproate (M00432)
Fatty acid biosynthesis, elongation (M00083)
CAM (Crassulacean acid metabolism), dark (M00168)
Pyruvate oxidation, pyruvate => acetyl-CoA (M00307)
beta-Oxidation (M00087)
Phosphatidylethanolamine (PE) biosynthesis, PA => PS => PE (M00093)
dTDP-L-Rha biosynthesis, Glc-1P => dTDP-L-Rha (M00793)
Glycogen biosynthesis, glucose-1P => glycogen/starch (M00854)
Lipoic acid biosynthesis, plants and bacteria, octanoyl-ACP => dihydrolipoyl-E2/H (M00881)
Pyrimidine deoxyribonucleotide biosynthesis, UDP => dTTP (M00938)
Proline degradation, proline => glutamate (M00970)
UDP-GlcNAc biosynthesis, prokaryotes, Fru-6P => UDP-GlcNAc (M00909)
UDP-MurNAc biosynthesis, Fru-6P => UDP-MurNAc (M00995)
Methylcitrate cycle (M00982)
